One subsystem of all_models_refined (auz107/DS_Lab), a genome-scale metabolic model of Salmonella enterica: 4 reactions and 7 genes.

1. glyoxalate carboligase, EC 4.1.1.47
   H + 2 Glyoxylate → CO2 + 2-Hydroxy-3-oxopropanoate  (cytosol)
   Genes: STM0517

2. glycerate kinase, EC 2.7.1.31
   ATP + R-Glycerate → ADP + H + 3-Phospho-D-glycerate  (cytosol)
   Genes: STM2959 or STM2492 or STM3247 or STM0525

3. Glycolate dehydrogenase NAD, EC 1.1.1.26, 1.1.1.29, 1.1.1.79
   H + Nicotinamide-adenine-dinucleotide--reduced + Glyoxylate → Nicotinamide-adenine-dinucleotide + Glycolate  (cytosol)
   Genes: STM3646 or STM1135

4. Glycolate dehydrogenase NADP, EC 1.1.1.79
   H + Nicotinamide-adenine-dinucleotide-phosphate--reduced + Glyoxylate → Nicotinamide-adenine-dinucleotide-phosphate + Glycolate  (cytosol)
   Genes: STM3646 or STM1135

Genes: STM0517, STM2959, STM2492, STM3247, STM0525, STM3646, STM1135

Subsystem: Glyoxylate Metabolism